A KEGG organism pathway
Organism: Vibrio metoecus (Prokaryotes > Bacteria > other Gammaproteobacteria > Vibrio)
Genes are placed on KEGG's reference pathway by orthology. The organism may not use every step.

Reaction sequence 1:
1) D-Fructose 6-phosphate => D-Glucosamine 6-phosphate. L-Glutamine + D-Fructose 6-phosphate <=> L-Glutamate + D-Glucosamine 6-phosphate (R00768, EC 2.6.1.16). Catalysed by glutamine---fructose-6-phosphate transaminase (isomerizing): glmS (QYQ96_11315).
2) D-Glucosamine 6-phosphate => alpha-D-Glucosamine 1-phosphate. alpha-D-Glucosamine 1-phosphate <=> D-Glucosamine 6-phosphate (R02060, EC 5.4.2.10). Catalysed by phosphoglucosamine mutase: glmM (QYQ96_10680).
3) alpha-D-Glucosamine 1-phosphate => N-Acetyl-alpha-D-glucosamine 1-phosphate. Acetyl-CoA + alpha-D-Glucosamine 1-phosphate <=> CoA + N-Acetyl-alpha-D-glucosamine 1-phosphate (R05332, EC 2.3.1.157). Catalysed by bifunctional UDP-N-acetylglucosamine pyrophosphorylase / glucosamine-1-phosphate N-acetyltransferase: glmU (QYQ96_13080).
4) N-Acetyl-alpha-D-glucosamine 1-phosphate => UDP-N-acetyl-alpha-D-glucosamine. UTP + N-Acetyl-alpha-D-glucosamine 1-phosphate <=> Diphosphate + UDP-N-acetyl-alpha-D-glucosamine (R00416, EC 2.7.7.23). Catalysed by bifunctional UDP-N-acetylglucosamine pyrophosphorylase / glucosamine-1-phosphate N-acetyltransferase: glmU.
5) UDP-N-acetyl-alpha-D-glucosamine => UDP-N-acetyl-3-(1-carboxyvinyl)-D-glucosamine. Phosphoenolpyruvate + UDP-N-acetyl-alpha-D-glucosamine <=> UDP-N-acetyl-3-(1-carboxyvinyl)-D-glucosamine + Orthophosphate (R00660, EC 2.5.1.7). Catalysed by UDP-N-acetylglucosamine 1-carboxyvinyltransferase: murA (QYQ96_01875).
6) UDP-N-acetyl-3-(1-carboxyvinyl)-D-glucosamine => UDP-N-acetylmuramate. UDP-N-acetylmuramate + NAD+ <=> UDP-N-acetyl-3-(1-carboxyvinyl)-D-glucosamine + NADH + H+ (R03191, EC 1.3.1.98). Catalysed by UDP-N-acetylmuramate dehydrogenase: murB (QYQ96_12310). Alternatively: UDP-N-acetylmuramate + NADP+ <=> UDP-N-acetyl-3-(1-carboxyvinyl)-D-glucosamine + NADPH + H+ (R03192, EC 1.3.1.98). Catalysed by UDP-N-acetylmuramate dehydrogenase: murB.

Reaction sequence 2:
1) Sedoheptulose 7-phosphate <=> D-glycero-beta-D-manno-Heptose 7-phosphate (R05645, EC 5.3.1.28). Catalysed by D-sedoheptulose 7-phosphate isomerase: lpcA (QYQ96_03230).
2) D-glycero-beta-D-manno-Heptose 7-phosphate => D-glycero-beta-D-manno-Heptose 1,7-bisphosphate. ATP + D-glycero-beta-D-manno-Heptose 7-phosphate <=> ADP + D-glycero-beta-D-manno-Heptose 1,7-bisphosphate (R05646, EC 2.7.1.167). Catalysed by D-beta-D-heptose 7-phosphate kinase / D-beta-D-heptose 1-phosphate adenosyltransferase: hldE (QYQ96_02295).
3) D-glycero-beta-D-manno-Heptose 1,7-bisphosphate => D-glycero-beta-D-manno-Heptose 1-phosphate. D-glycero-beta-D-manno-Heptose 1,7-bisphosphate + H2O <=> D-glycero-beta-D-manno-Heptose 1-phosphate + Orthophosphate (R05647, EC 3.1.3.82). Catalysed by D-glycero-D-manno-heptose 1,7-bisphosphate phosphatase: gmhB (QYQ96_09460).
4) D-glycero-beta-D-manno-Heptose 1-phosphate => ADP-D-glycero-beta-D-manno-heptose. ATP + D-glycero-beta-D-manno-Heptose 1-phosphate <=> Diphosphate + ADP-D-glycero-beta-D-manno-heptose (R05644, EC 2.7.7.70). Catalysed by D-beta-D-heptose 7-phosphate kinase / D-beta-D-heptose 1-phosphate adenosyltransferase: hldE.
5) ADP-D-glycero-beta-D-manno-heptose <=> ADP-L-glycero-beta-D-manno-heptose (R05176, EC 5.1.3.20). Catalysed by ADP-L-glycero-D-manno-heptose 6-epimerase: rfaD (QYQ96_12640).

Reaction sequence 3:
1) D-Ribulose 5-phosphate => D-Arabinose 5-phosphate. D-Arabinose 5-phosphate <=> D-Ribulose 5-phosphate (R01530, EC 5.3.1.13). Catalysed by arabinose-5-phosphate isomerase: kdsD (QYQ96_01835).
2) D-Arabinose 5-phosphate => 3-Deoxy-D-manno-octulosonate 8-phosphate. 3-Deoxy-D-manno-octulosonate 8-phosphate + Orthophosphate <=> Phosphoenolpyruvate + D-Arabinose 5-phosphate + H2O (R03254, EC 2.5.1.55). Catalysed by 2-dehydro-3-deoxyphosphooctonate aldolase (KDO 8-P synthase): kdsA (QYQ96_03615).
3) 3-Deoxy-D-manno-octulosonate 8-phosphate => 3-Deoxy-D-manno-octulosonate. 3-Deoxy-D-manno-octulosonate 8-phosphate + H2O <=> 3-Deoxy-D-manno-octulosonate + Orthophosphate (R03350, EC 3.1.3.45). Catalysed by 3-deoxy-D-manno-octulosonate 8-phosphate phosphatase (KDO 8-P phosphatase): kdsC (QYQ96_01830).
4) 3-Deoxy-D-manno-octulosonate => CMP-3-deoxy-D-manno-octulosonate. CTP + 3-Deoxy-D-manno-octulosonate <=> Diphosphate + CMP-3-deoxy-D-manno-octulosonate (R03351, EC 2.7.7.38). Catalysed by 3-deoxy-manno-octulosonate cytidylyltransferase (CMP-KDO synthetase): kdsB (QYQ96_05075).

Reaction sequence 4:
1) UDP-N-acetyl-alpha-D-glucosamine => UDP-2-acetamido-4-dehydro-2,6-dideoxyglucose. UDP-N-acetyl-alpha-D-glucosamine <=> UDP-2-acetamido-4-dehydro-2,6-dideoxyglucose + H2O (R10266, EC 4.2.1.135). Catalysed by UDP-N-acetylglucosamine 4,6-dehydratase: QYQ96_12560.
2) UDP-2-acetamido-4-dehydro-2,6-dideoxyglucose => UDP-2-acetamido-2,6-dideoxy-alpha-D-glucose. UDP-2-acetamido-4-dehydro-2,6-dideoxyglucose + NADPH + H+ <=> UDP-2-acetamido-2,6-dideoxy-alpha-D-glucose + NADP+ (R12556, EC 1.1.1.426). Catalysed by UDP-N-acetyl-alpha-D-quinovosamine dehydrogenase: QYQ96_12570. Alternatively: UDP-2-acetamido-4-dehydro-2,6-dideoxyglucose + NADH + H+ <=> UDP-2-acetamido-2,6-dideoxy-alpha-D-glucose + NAD+ (R12760, EC 1.1.1.426). Catalysed by UDP-N-acetyl-alpha-D-quinovosamine dehydrogenase: QYQ96_12570.

Reaction sequence 5:
1) alpha-D-Galactose => alpha-D-Galactose 1-phosphate. ATP + alpha-D-Galactose <=> ADP + alpha-D-Galactose 1-phosphate (R01092, EC 2.7.1.6). Catalysed by galactokinase: galK (QYQ96_06230).
2) alpha-D-Galactose 1-phosphate => UDP-alpha-D-galactose. UDP-glucose + alpha-D-Galactose 1-phosphate <=> D-Glucose 1-phosphate + UDP-alpha-D-galactose (R00955, EC 2.7.7.12). Catalysed by UDPglucose--hexose-1-phosphate uridylyltransferase: QYQ96_06225, galT (QYQ96_16410).

Reaction sequence 6:
1) UDP-N-acetyl-alpha-D-glucosamine <=> UDP-N-acetyl-D-mannosamine (R00420, EC 5.1.3.14). Catalysed by UDP-N-acetylglucosamine 2-epimerase (non-hydrolysing): vpsA (QYQ96_09405).
2) UDP-N-acetyl-D-mannosamine => UDP-N-acetyl-D-mannosaminouronate. UDP-N-acetyl-D-mannosamine + 2 NAD+ + H2O <=> UDP-N-acetyl-D-mannosaminouronate + 2 NADH + 2 H+ (R03317, EC 1.1.1.336). Catalysed by UDP-N-acetyl-D-mannosaminuronic acid dehydrogenase: vpsB (QYQ96_09400).

Reaction sequence 7 (genes listed for only part of it):
1) alpha-D-Glucose => alpha-D-Glucose 6-phosphate. Reaction R01786 or R02189. No gene is listed for this step.
2) alpha-D-Glucose 6-phosphate => D-Glucose 1-phosphate. D-Glucose 1-phosphate <=> alpha-D-Glucose 6-phosphate (R00959, EC 5.4.2.2). Catalysed by phosphoglucomutase: pgm (QYQ96_03960).
3) D-Glucose 1-phosphate => UDP-glucose. UTP + D-Glucose 1-phosphate <=> Diphosphate + UDP-glucose (R00289, EC 2.7.7.9). Catalysed by UTP--glucose-1-phosphate uridylyltransferase: galU (QYQ96_11810).

Reaction sequence 8 (genes listed for only part of it):
1) Sedoheptulose 7-phosphate <=> D-glycero-alpha-D-manno-Heptose 7-phosphate (R09769, EC 5.3.1.28). Catalysed by D-sedoheptulose 7-phosphate isomerase: lpcA.
2) D-glycero-alpha-D-manno-Heptose 7-phosphate => D-glycero-alpha-D-manno-Heptose 1,7-bisphosphate. Reaction R09770. No gene is listed for this step.
3) D-glycero-alpha-D-manno-Heptose 1,7-bisphosphate => D-glycero-alpha-D-manno-Heptose 1-phosphate. D-glycero-alpha-D-manno-Heptose 1,7-bisphosphate + H2O <=> D-glycero-alpha-D-manno-Heptose 1-phosphate + Orthophosphate (R09771, EC 3.1.3.83). Catalysed by D-glycero-D-manno-heptose 1,7-bisphosphate phosphatase: gmhB.
4) D-glycero-alpha-D-manno-Heptose 1-phosphate => GDP-D-glycero-alpha-D-manno-heptose. Reaction R09772. No gene is listed for this step.

Reaction sequence 9 (genes listed for only part of it):
1) D-Fructose 6-phosphate <=> D-Mannose 6-phosphate. D-Mannose 6-phosphate <=> D-Fructose 6-phosphate (R00772, EC 5.3.1.8). Catalysed by mannose-6-phosphate isomerase: manA (QYQ96_05310).
2) D-Mannose 6-phosphate <=> D-Mannose 1-phosphate (R01818, EC 5.4.2.8). Catalysed by phosphomannomutase: QYQ96_17425.
3) D-Mannose 1-phosphate => GDP-mannose. Reaction R00885. No gene is listed for this step.

Further reactions:
1,6-Anhydro-N-acetyl-beta-muramate => N-Acetylmuramic acid 6-phosphate. ATP + 1,6-Anhydro-N-acetyl-beta-muramate + H2O <=> ADP + N-Acetylmuramic acid 6-phosphate (R12755, EC 2.7.1.170). Catalysed by anhydro-N-acetylmuramic acid kinase: QYQ96_10425.
UDP-glucose => UDP-glucuronate. UDP-glucose + H2O + 2 NAD+ <=> UDP-glucuronate + 2 NADH + 2 H+ (R00286, EC 1.1.1.22). Catalysed by UDPglucose 6-dehydrogenase: QYQ96_13490.
UDP-glucose <=> UDP-alpha-D-galactose (R00291, EC 5.1.3.2). Catalysed by UDP-glucose 4-epimerase: galE (QYQ96_13515).
D-Glucose 1-phosphate => ADP-glucose. ATP + D-Glucose 1-phosphate <=> Diphosphate + ADP-glucose (R00948, EC 2.7.7.27). Catalysed by glucose-1-phosphate adenylyltransferase: glgC (QYQ96_05580), glgC (QYQ96_13825).
alpha-D-Glucose 6-phosphate <=> D-Fructose 6-phosphate (R13199, EC 5.3.1.9). Catalysed by glucose-6-phosphate isomerase: pgi (QYQ96_11965).
D-Fructose => D-Fructose 6-phosphate. ATP + D-Fructose <=> ADP + D-Fructose 6-phosphate (R00760, EC 2.7.1.4). Catalysed by fructokinase: QYQ96_13985.

This pathway is Biosynthesis of nucleotide sugars - Vibrio metoecus.
KEGG pathway vmt01250
Class: Pathway map

Modules complete in this genome:
CMP-KDO biosynthesis, ribulose-5P => CMP-KDO (M00063)
ADP-LDmanHep biosynthesis, sedoheptulose-7P => ADP-LDmanHep (M00064)
UDP-Gal biosynthesis, Gal => UDP-Gal (M00554)
UDP-GlcNAc biosynthesis, prokaryotes, Fru-6P => UDP-GlcNAc (M00909)
UDP-MurNAc biosynthesis, Fru-6P => UDP-MurNAc (M00995)
UDP-QuiNAc biosynthesis, UDP-GlcNAc => UDP-QuiNAc (M01009)
UDP-ManNAcA biosynthesis, UDP-GlcNAc => UDP-ManNAcA (M01014)
